Pyruvate metabolism in Gardnerella vaginalis JCP8066
Subsystem of 1261064.4 (emmamglass/bacterialvaginosis_interactions), a genome-scale metabolic model of Gardnerella vaginalis JCP8066. It holds 4 reactions and 4 genes.
The model file names no subsystems; reactions are grouped by the subsystem or pathway that their identifiers have in BiGG, VMH, KEGG or MetaCyc, so a group may be only a fragment of its pathway.
Gene identifiers with a prefix, such as ptt:VY86_02615, appear to be sequence matches in KEGG and can belong to other species.

reaction | equation | compartment | EC | gene rule | PMID
rxn33079_c: Glyoxalase Ii | (R)-S-Lactoylglutathione + H2O <=> GSH + D-Lactate + H+ | cytosol | 3.1.2.6 | ptt:VY86_02615 | -
rxn34258_c: Pyruvate Formate Lyase | CoA + Pyruvate <=> Acetyl-CoA + Formate | cytosol | 2.3.1.54 | gvg:HMPREF0421_20633 | -
rxn01667_c: NTP:pyruvate O2-phosphotransferase | NTP + Pyruvate <=> NDP + Phosphoenolpyruvate + H+ | cytosol | 2.7.1.40 | gvg:HMPREF0421_20976 | -
rxn32421_c: Phosphoenolpyruvate Carboxylase | H2O + CO2 + Phosphoenolpyruvate <=> Phosphate + Oxaloacetate + H+ | cytosol | 4.1.1.31 | gvh:HMPREF9231_0029 | -

Genes: ptt:VY86_02615, gvg:HMPREF0421_20633, gvg:HMPREF0421_20976, gvh:HMPREF9231_0029